Pantothenate and CoA biosynthesis in an organism or community that the file does not name
Subsystem of AAA278O22_SEED_model (celawson87/reverseEcology), a genome-scale metabolic model of an organism or community that the file does not name. It holds 10 reactions and 8 genes.
The model file names no subsystems; reactions are grouped by the subsystem or pathway that their identifiers have in BiGG, VMH, KEGG or MetaCyc, so a group may be only a fragment of its pathway.

reaction | equation | compartment | EC | gene rule | PMID
rxn12510_c0: ATP:pantothenate 4'-phosphotransferase | ATP + PAN <=> 4-phosphopantothenate + ADP | cytosol_0 | 2.7.1.33 | kb|g.261686.CDS.1109 | -
rxn09177_c0: phosphopantothenate-cysteine ligase | L-Cysteine + 4-phosphopantothenate + CTP => PPi + (R)-4'-Phosphopantothenoyl-L-cysteine + CMP | cytosol_0 | 6.3.2.5 | kb|g.261686.CDS.885 | -
rxn02341_c0: N-[(R)-4'-Phosphopantothenoyl]-L-cysteine carboxy-lyase | H+ + (R)-4'-Phosphopantothenoyl-L-cysteine => CO2 + Phosphopantetheine | cytosol_0 | 4.1.1.36 | kb|g.261686.CDS.885 and kb|g.261686.CDS.885 | -
rxn02175_c0: ATP:pantetheine-4'-phosphate adenylyltransferase | ATP + Phosphopantetheine <=> Dephospho-CoA + PPi | cytosol_0 | 2.7.7.3 | kb|g.261686.CDS.332 | -
rxn12512_c0: 4 Phosphopantothenate L cysteine ligase | ATP + L-Cysteine + 4-phosphopantothenate => AMP + PPi + (R)-4'-Phosphopantothenoyl-L-cysteine | cytosol_0 | 6.3.2.5 | kb|g.261686.CDS.885 | -
rxn06023_c0: CoA:apo-[acyl-carrier-protein] pantetheinephosphotransferase | apo-ACP + CoA <=> ACP + Adenosine 3-5-bisphosphate | cytosol_0 | 2.7.8.7 | kb|g.261686.CDS.709 | -
rxn02186_c0: 2,3-Dihydroxy-3-methylbutanoate:NADP+ oxidoreductase (isomerizing) | H+ + ALCTT + NADPH <=> NADP + 2,3-Dihydroxy-isovalerate | cytosol_0 | 1.1.1.86 | kb|g.261686.CDS.389 | -
rxn00898_c0: 2,3-Dihydroxy-3-methylbutanoate hydro-lyase | 2,3-Dihydroxy-isovalerate => 3-Methyl-2-oxobutanoate + H2O | cytosol_0 | 4.2.1.9 | kb|g.261686.CDS.392 or kb|g.261686.CDS.200 | -
rxn00912_c0: 5,10-Methylenetetrahydrofolate:3-methyl-2-oxobutanoate | 3-Methyl-2-oxobutanoate + H2O + 5-10-Methylenetetrahydrofolate <=> 2-Dehydropantoate + Tetrahydrofolate | cytosol_0 | 2.1.2.11 | kb|g.261686.CDS.14 | -
rxn01790_c0: Pantoate NADP 2 oxidoreductase | NADP + Pantoate <=> H+ + 2-Dehydropantoate + NADPH | cytosol_0 | 1.1.1.169 | kb|g.261686.CDS.389 | -